A KEGG organism pathway
Organism: Beijerinckia indica (Prokaryotes > Bacteria > Alphaproteobacteria > Beijerinckia) (part 3 of 7)
Genes are placed on KEGG's reference pathway by orthology. The organism may not use every step.

Reaction sequence 43:
1. L-Proline <=> (S)-1-Pyrroline-5-carboxylate. L-Proline + Quinone <=> (S)-1-Pyrroline-5-carboxylate + Hydroquinone (R01253, EC 1.5.5.2). Catalysed by RHH-type transcriptional regulator, proline utilization regulon repressor / proline dehydrogenase / delta 1-pyrroline-5-carboxylate dehydrogenase: Bind_2812.
2. (S)-1-Pyrroline-5-carboxylate <=> L-Glutamate 5-semialdehyde. L-Glutamate 5-semialdehyde <=> (S)-1-Pyrroline-5-carboxylate + H2O (R03314). Non-enzymatic.
3. L-Glutamate 5-semialdehyde <=> L-Glutamate. L-Glutamate 5-semialdehyde + NADP+ + H2O <=> L-Glutamate + NADPH + H+ (R13148, EC 1.2.1.88). Catalysed by RHH-type transcriptional regulator, proline utilization regulon repressor / proline dehydrogenase / delta 1-pyrroline-5-carboxylate dehydrogenase: Bind_2812.

Reaction sequence 44:
1. UDP-glucose <=> UDP-glucuronate. UDP-glucose + H2O + 2 NAD+ <=> UDP-glucuronate + 2 NADH + 2 H+ (R00286, EC 1.1.1.22). Catalysed by UDPglucose 6-dehydrogenase: Bind_0795, Bind_2639.
2. UDP-glucuronate <=> UDP-D-galacturonate (R01385, EC 5.1.3.6). Catalysed by UDP-glucuronate 4-epimerase: Bind_0796, Bind_2656.

Reaction sequence 45 (genes listed for only part of it):
1. CO2 + D-Ribulose 1,5-bisphosphate <=> 3-Phospho-D-glycerate. Reaction R00024. No gene is listed for this step.
2. 3-Phospho-D-glycerate <=> 3-Phospho-D-glyceroyl phosphate. Reaction R01512 (Bind_3467), as in step 3 of reaction sequence 14.
3. 3-Phospho-D-glyceroyl phosphate <=> D-Glyceraldehyde 3-phosphate. Reaction R01061 (Bind_3468), as in step 2 of reaction sequence 14.
4. D-Glyceraldehyde 3-phosphate <=> Glycerone phosphate. Reaction R01015 (Bind_1450), as in step 1 of reaction sequence 14.
5. D-Glyceraldehyde 3-phosphate + Glycerone phosphate <=> D-Fructose 1,6-bisphosphate. D-Fructose 1,6-bisphosphate <=> Glycerone phosphate + D-Glyceraldehyde 3-phosphate (R01068, EC 4.1.2.13). Catalysed by fructose-bisphosphate aldolase, class I: Bind_3466.
6. D-Fructose 1,6-bisphosphate <=> D-Fructose 6-phosphate. D-Fructose 1,6-bisphosphate + H2O <=> D-Fructose 6-phosphate + Orthophosphate (R00762, EC 3.1.3.11). Catalysed by fructose-1,6-bisphosphatase II / sedoheptulose-1,7-bisphosphatase: Bind_1388.
7. D-Fructose 6-phosphate + D-Glyceraldehyde 3-phosphate <=> D-Erythrose 4-phosphate + D-Xylulose 5-phosphate. Reaction R01067 (Bind_0460, Bind_3805), as in step 8 of reaction sequence 3.
8. D-Erythrose 4-phosphate + Glycerone phosphate <=> Sedoheptulose 1,7-bisphosphate. Sedoheptulose 1,7-bisphosphate <=> Glycerone phosphate + D-Erythrose 4-phosphate (R01829, EC 4.1.2.13). Catalysed by fructose-bisphosphate aldolase, class I: Bind_3466.
9. From the product of step 7: D-Erythrose 4-phosphate + D-Fructose 6-phosphate <=> Sedoheptulose 7-phosphate + D-Glyceraldehyde 3-phosphate. Reaction R08575 (Bind_3234, Bind_3806), as in step 7 of reaction sequence 3.
10. From the product of step 8: Sedoheptulose 1,7-bisphosphate <=> Sedoheptulose 7-phosphate. Sedoheptulose 1,7-bisphosphate + H2O <=> Sedoheptulose 7-phosphate + Orthophosphate (R01845, EC 3.1.3.11, 3.1.3.37). Catalysed by fructose-1,6-bisphosphatase II / sedoheptulose-1,7-bisphosphatase: Bind_1388.
11. Sedoheptulose 7-phosphate + D-Glyceraldehyde 3-phosphate <=> D-Ribose 5-phosphate + D-Xylulose 5-phosphate. Reaction R01641 (Bind_0460, Bind_3805), as in step 6 of reaction sequence 3.
12. D-Ribose 5-phosphate <=> D-Ribulose 5-phosphate. Reaction R01056 (Bind_0879), as in step 5 of reaction sequence 3.
13. From the product of step 11: D-Xylulose 5-phosphate <=> D-Ribulose 5-phosphate. Reaction R01529 (Bind_1024), as in step 4 of reaction sequence 3.
14. D-Ribulose 5-phosphate <=> D-Ribulose 1,5-bisphosphate. Reaction R01523. No gene is listed for this step.

Reaction sequence 46 (genes listed for only part of it):
1. Uroporphyrinogen III <=> Precorrin 2. 2 S-Adenosyl-L-methionine + Uroporphyrinogen III <=> 2 S-Adenosyl-L-homocysteine + Precorrin 2 (R03194, EC 2.1.1.107). Catalysed by uroporphyrin-III C-methyltransferase / precorrin-2 dehydrogenase / sirohydrochlorin ferrochelatase: Bind_0267.
2. Precorrin 2 <=> Sirohydrochlorin. Precorrin 2 + NAD+ <=> Sirohydrochlorin + NADH + H+ (R03947, EC 1.3.1.76). Catalysed by uroporphyrin-III C-methyltransferase / precorrin-2 dehydrogenase / sirohydrochlorin ferrochelatase: Bind_0267.
3. Sirohydrochlorin <=> Cobalt-sirohydrochlorin. Reaction R05807. No gene is listed for this step.
4. Cobalt-sirohydrochlorin <=> Cobalt-factor III. Cobalt-sirohydrochlorin + S-Adenosyl-L-methionine <=> Cobalt-factor III + S-Adenosyl-L-homocysteine (R05808, EC 2.1.1.151). Catalysed by precorrin-2/cobalt-factor-2 C20-methyltransferase: Bind_3510.
5. Cobalt-factor III <=> Cobalt-precorrin 4. S-Adenosyl-L-methionine + Cobalt-factor III + Reduced acceptor <=> S-Adenosyl-L-homocysteine + Cobalt-precorrin 4 + Acceptor (R11580, EC 2.1.1.272). Catalysed by precorrin-3B C17-methyltransferase / cobalt-factor III methyltransferase: Bind_3511.
6. Cobalt-precorrin 4 <=> Cobalt-precorrin 5A. Cobalt-precorrin 4 + S-Adenosyl-L-methionine <=> Cobalt-precorrin 5A + S-Adenosyl-L-homocysteine (R05810, EC 2.1.1.271). Catalysed by precorrin-4/cobalt-precorrin-4 C11-methyltransferase: Bind_3515.
7. Cobalt-precorrin 5A <=> Cobalt-precorrin 5B. Cobalt-precorrin 5A + H2O <=> Cobalt-precorrin 5B + Acetaldehyde (R07772, EC 3.7.1.12). Catalysed by cobalt-precorrin 5A hydrolase: Bind_3514.
8. Cobalt-precorrin 5B <=> Cobalt-precorrin 6. Cobalt-precorrin 5B + S-Adenosyl-L-methionine <=> Cobalt-precorrin 6 + S-Adenosyl-L-homocysteine (R07773, EC 2.1.1.195). Catalysed by cobalt-precorrin-5B (C1)-methyltransferase: Bind_3517.
9. Cobalt-precorrin 6 <=> Cobalt-dihydro-precorrin 6. Cobalt-precorrin 6 + NADH + H+ <=> Cobalt-dihydro-precorrin 6 + NAD+ (R05812, EC 1.3.1.106). Catalysed by precorrin-6A/cobalt-precorrin-6A reductase: Bind_3512.
10. Cobalt-dihydro-precorrin 6 <=> Cobalt-precorrin 7. Cobalt-dihydro-precorrin 6 + S-Adenosyl-L-methionine <=> Cobalt-precorrin 7 + S-Adenosyl-L-homocysteine + CO2 (R07774, EC 2.1.1.196). Catalysed by precorrin-6B C5,15-methyltransferase / cobalt-precorrin-6B C5,C15-methyltransferase: Bind_3513.
11. Cobalt-precorrin 7 <=> Cobalt-precorrin 8. Cobalt-precorrin 7 + S-Adenosyl-L-methionine <=> Cobalt-precorrin 8 + S-Adenosyl-L-homocysteine (R07775, EC 2.1.1.289). Catalysed by precorrin-6B C5,15-methyltransferase / cobalt-precorrin-6B C5,C15-methyltransferase: Bind_3513.
12. Cobalt-precorrin 8 <=> Cobyrinate (R05814, EC 5.4.99.60). Catalysed by precorrin-8X/cobalt-precorrin-8 methylmutase: Bind_3509.
13. Cobyrinate <=> Cob(II)yrinate a,c diamide. Cobyrinate + 2 L-Glutamine + 2 ATP + 2 H2O <=> Cob(II)yrinate a,c diamide + 2 L-Glutamate + 2 ADP + 2 Orthophosphate (R05815, EC 6.3.5.11). Catalysed by cobyrinic acid a,c-diamide synthase: Bind_3518.

Reaction sequence 47 (genes listed for only part of it):
1. GTP <=> Formamidopyrimidine nucleoside triphosphate. Reaction R00428 (Bind_1576), as in step 1 of reaction sequence 8.
2. Formamidopyrimidine nucleoside triphosphate <=> 2,5-Diaminopyrimidine nucleoside triphosphate. Reaction R05046 (Bind_1576), as in step 2 of reaction sequence 8.
3. 2,5-Diaminopyrimidine nucleoside triphosphate <=> 2,5-Diamino-6-(5'-triphosphoryl-3',4'-trihydroxy-2'-oxopentyl)-amino-4-oxopyrimidine. Reaction R05048 (Bind_1576), as in step 3 of reaction sequence 8.
4. 2,5-Diamino-6-(5'-triphosphoryl-3',4'-trihydroxy-2'-oxopentyl)-amino-4-oxopyrimidine <=> 7,8-Dihydroneopterin 3'-triphosphate. Reaction R04639 (Bind_1576), as in step 4 of reaction sequence 8.
5. 7,8-Dihydroneopterin 3'-triphosphate <=> Dihydroneopterin phosphate. Reaction R04638. No gene is listed for this step.
6. Dihydroneopterin phosphate <=> 7,8-Dihydroneopterin. Reaction R04621. No gene is listed for this step.
* Alternative to steps 5-6: 7,8-Dihydroneopterin 3'-triphosphate <=> 7,8-Dihydroneopterin. 7,8-Dihydroneopterin 3'-triphosphate + 3 H2O <=> 7,8-Dihydroneopterin + 3 Orthophosphate (R04620, EC 3.1.3.1). Catalysed by alkaline phosphatase D: putative alkaline phosphatase (PhoD) (Bind_1503).
7. 7,8-Dihydroneopterin <=> 6-(Hydroxymethyl)-7,8-dihydropterin. Reaction R03504. No gene is listed for this step.
8. 6-(Hydroxymethyl)-7,8-dihydropterin <=> 6-Hydroxymethyl-7,8-dihydropterin diphosphate. ATP + 6-(Hydroxymethyl)-7,8-dihydropterin <=> AMP + 6-Hydroxymethyl-7,8-dihydropterin diphosphate (R03503, EC 2.7.6.3). Catalysed by 2-amino-4-hydroxy-6-hydroxymethyldihydropteridine diphosphokinase: Bind_0146.
9. From the product of step 7: 6-(Hydroxymethyl)-7,8-dihydropterin <=> Dihydropteroate. 6-(Hydroxymethyl)-7,8-dihydropterin + 4-Aminobenzoate <=> Dihydropteroate + H2O (R03066, EC 2.5.1.15). Catalysed by dihydropteroate synthase: Bind_0147.
10. From the product of step 8: 6-Hydroxymethyl-7,8-dihydropterin diphosphate <=> Dihydropteroate. 6-Hydroxymethyl-7,8-dihydropterin diphosphate + 4-Aminobenzoate <=> Diphosphate + Dihydropteroate (R03067, EC 2.5.1.15). Catalysed by dihydropteroate synthase: Bind_0147.
11. Dihydropteroate <=> Dihydrofolate. ATP + Dihydropteroate + L-Glutamate <=> ADP + Orthophosphate + Dihydrofolate (R02237, EC 6.3.2.12, 6.3.2.17). Catalysed by dihydrofolate synthase / folylpolyglutamate synthase: Bind_1986.
12. Dihydrofolate <=> Tetrahydrofolate. Tetrahydrofolate + NAD+ <=> Dihydrofolate + NADH + H+ (R00936, EC 1.5.1.3). Catalysed by dihydrofolate reductase: Bind_1729. Alternatively: Tetrahydrofolate + NADP+ <=> Dihydrofolate + NADPH + H+ (R00939, EC 1.5.1.3). Catalysed by dihydrofolate reductase: Bind_1729.

Reaction sequence 48 (genes listed for only part of it):
1. Uroporphyrinogen III <=> Precorrin 2. Reaction R03194 (Bind_0267), as in step 1 of reaction sequence 46.
2. Precorrin 2 <=> Precorrin 3A. S-Adenosyl-L-methionine + Precorrin 2 <=> S-Adenosyl-L-homocysteine + Precorrin 3A + H+ (R03948, EC 2.1.1.130). Catalysed by precorrin-2/cobalt-factor-2 C20-methyltransferase: Bind_3510.
3. Precorrin 3A <=> Precorrin 3B. Precorrin 3A + Oxygen + NADH + H+ <=> Precorrin 3B + NAD+ + H2O (R05217, EC 1.14.13.83). Catalysed by precorrin-3B synthase: Bind_3508.
4. Precorrin 3B <=> Precorrin 4. S-Adenosyl-L-methionine + Precorrin 3B <=> S-Adenosyl-L-homocysteine + Precorrin 4 (R05180, EC 2.1.1.131). Catalysed by precorrin-3B C17-methyltransferase / cobalt-factor III methyltransferase: Bind_3511.
5. Precorrin 4 <=> Precorrin 5. S-Adenosyl-L-methionine + Precorrin 4 <=> S-Adenosyl-L-homocysteine + Precorrin 5 (R05181, EC 2.1.1.133). Catalysed by precorrin-4/cobalt-precorrin-4 C11-methyltransferase: Bind_3515.
6. Precorrin 5 <=> Precorrin 6X. Reaction R05219. No gene is listed for this step.
7. Precorrin 6X <=> Precorrin 6Y. Precorrin 6Y + NADP+ <=> Precorrin 6X + NADPH + H+ (R05150, EC 1.3.1.54). Catalysed by precorrin-6A/cobalt-precorrin-6A reductase: Bind_3512.
8. Precorrin 6Y <=> Precorrin 8X. 2 S-Adenosyl-L-methionine + Precorrin 6Y <=> 2 S-Adenosyl-L-homocysteine + Precorrin 8X + CO2 (R05149, EC 2.1.1.132). Catalysed by precorrin-6B C5,15-methyltransferase / cobalt-precorrin-6B C5,C15-methyltransferase: Bind_3513.
9. Precorrin 8X <=> Hydrogenobyrinate (R05177, EC 5.4.99.61). Catalysed by precorrin-8X/cobalt-precorrin-8 methylmutase: Bind_3509.
10. Hydrogenobyrinate <=> Hydrogenobyrinate a,c diamide. Hydrogenobyrinate + 2 L-Glutamine + 2 ATP + 2 H2O <=> Hydrogenobyrinate a,c diamide + 2 Orthophosphate + 2 L-Glutamate + 2 ADP (R05224, EC 6.3.5.9). Catalysed by cobyrinic acid a,c-diamide synthase: Bind_3518.
11. Hydrogenobyrinate a,c diamide <=> Cob(II)yrinate a,c diamide. Hydrogenobyrinate a,c diamide + Cobalt ion + ATP + H2O <=> Cob(II)yrinate a,c diamide + Orthophosphate + ADP + H+ (R05227, EC 6.6.1.2). Catalysed by cobaltochelatase CobN: Bind_3507; cobaltochelatase CobS: Bind_3427; cobaltochelatase CobT: Bind_3426.

Reaction sequence 49 (genes listed for only part of it):
1. Cob(II)yrinate a,c diamide <=> Adenosyl cobyrinate a,c diamide. 2 ATP + 2 Cob(II)yrinate a,c diamide + [Reduced NADPH---hemoprotein reductase] <=> 2 Triphosphate + 2 Adenosyl cobyrinate a,c diamide + [Oxidized NADPH---hemoprotein reductase] (R12184, EC 2.5.1.17). Catalysed by cob(I)alamin adenosyltransferase: Bind_0149; cob(I)alamin adenosyltransferase: Bind_0386.
2. Adenosyl cobyrinate a,c diamide <=> Adenosyl cobyrinate hexaamide. Adenosyl cobyrinate a,c diamide + 4 L-Glutamine + 4 ATP + 4 H2O <=> Adenosyl cobyrinate hexaamide + 4 L-Glutamate + 4 Orthophosphate + 4 ADP (R05225, EC 6.3.5.10). Catalysed by adenosylcobyric acid synthase: Bind_0387.
3. Adenosyl cobyrinate hexaamide <=> Adenosyl cobinamide. ATP + Adenosyl cobyrinate hexaamide + (R)-1-Aminopropan-2-ol <=> ADP + Orthophosphate + Adenosyl cobinamide (R07302, EC 6.3.1.10). Catalysed by cobalamin biosynthesis protein CobC: Bind_0389; adenosylcobinamide-phosphate synthase: Bind_0388.
4. Adenosyl cobinamide <=> Adenosyl cobinamide phosphate. Adenosyl cobinamide + ATP <=> Adenosyl cobinamide phosphate + ADP (R05221, EC 2.7.1.156). Catalysed by adenosylcobinamide kinase / adenosylcobinamide-phosphate guanylyltransferase: Bind_3597. Alternatively: Adenosyl cobinamide + GTP <=> Adenosyl cobinamide phosphate + GDP (R06558, EC 2.7.1.156). Catalysed by adenosylcobinamide kinase / adenosylcobinamide-phosphate guanylyltransferase: Bind_3597.
* Alternative to steps 3-4: Adenosyl cobyrinate hexaamide <=> Adenosyl cobinamide phosphate. Adenosyl cobyrinate hexaamide + D-1-Aminopropan-2-ol O-phosphate + ATP <=> Adenosyl cobinamide phosphate + ADP + Orthophosphate (R06529, EC 6.3.1.10). Catalysed by cobalamin biosynthesis protein CobC: Bind_0389; adenosylcobinamide-phosphate synthase: Bind_0388.
5. Adenosyl cobinamide phosphate <=> Adenosine-GDP-cobinamide. Adenosyl cobinamide phosphate + GTP <=> Adenosine-GDP-cobinamide + Diphosphate (R05222, EC 2.7.7.62). Catalysed by adenosylcobinamide kinase / adenosylcobinamide-phosphate guanylyltransferase: Bind_3597.
6. New starting compound: Dimethylbenzimidazole <=> N1-(5-Phospho-alpha-D-ribosyl)-5,6-dimethylbenzimidazole. Nicotinate D-ribonucleotide + Dimethylbenzimidazole <=> Nicotinate + N1-(5-Phospho-alpha-D-ribosyl)-5,6-dimethylbenzimidazole + H+ (R04148, EC 2.4.2.21). Catalysed by nicotinate-nucleotide--dimethylbenzimidazole phosphoribosyltransferase: Bind_2029.
7. N1-(5-Phospho-alpha-D-ribosyl)-5,6-dimethylbenzimidazole <=> alpha-Ribazole. Reaction R04594. No gene is listed for this step.
8. Adenosine-GDP-cobinamide + alpha-Ribazole <=> Cobamide coenzyme. Cobamide coenzyme + GMP <=> Adenosine-GDP-cobinamide + alpha-Ribazole (R05223, EC 2.7.8.26). Catalysed by adenosylcobinamide-GDP ribazoletransferase: Bind_2697.

Reaction sequence 50 (genes listed for only part of it):
1. GTP <=> 2,5-Diamino-6-(5-phospho-D-ribosylamino)pyrimidin-4(3H)-one. GTP + 4 H2O <=> Formate + 2,5-Diamino-6-(5-phospho-D-ribosylamino)pyrimidin-4(3H)-one + 2 Orthophosphate (R00425, EC 3.5.4.25). Catalysed by 3,4-dihydroxy 2-butanone 4-phosphate synthase / GTP cyclohydrolase II: Bind_0944.
2. 2,5-Diamino-6-(5-phospho-D-ribosylamino)pyrimidin-4(3H)-one <=> 5-Amino-6-(5'-phosphoribosylamino)uracil. 2,5-Diamino-6-(5-phospho-D-ribosylamino)pyrimidin-4(3H)-one + H2O <=> 5-Amino-6-(5'-phosphoribosylamino)uracil + Ammonia (R03459, EC 3.5.4.26). Catalysed by diaminohydroxyphosphoribosylaminopyrimidine deaminase / 5-amino-6-(5-phosphoribosylamino)uracil reductase: Bind_1226.
3. 5-Amino-6-(5'-phosphoribosylamino)uracil <=> 5-Amino-6-(5'-phospho-D-ribitylamino)uracil. 5-Amino-6-(5'-phospho-D-ribitylamino)uracil + NADP+ <=> 5-Amino-6-(5'-phosphoribosylamino)uracil + NADPH + H+ (R03458, EC 1.1.1.193). Catalysed by diaminohydroxyphosphoribosylaminopyrimidine deaminase / 5-amino-6-(5-phosphoribosylamino)uracil reductase: Bind_1226.
4. 5-Amino-6-(5'-phospho-D-ribitylamino)uracil <=> 5-Amino-6-(1-D-ribitylamino)uracil. Reaction R07280. No gene is listed for this step.
5. New starting compound: D-Ribulose 5-phosphate <=> L-3,4-Dihydroxybutan-2-one 4-phosphate. D-Ribulose 5-phosphate <=> L-3,4-Dihydroxybutan-2-one 4-phosphate + Formate (R07281, EC 4.1.99.12). Catalysed by 3,4-dihydroxy 2-butanone 4-phosphate synthase: Bind_2627; 3,4-dihydroxy 2-butanone 4-phosphate synthase / GTP cyclohydrolase II: Bind_0944.
6. 5-Amino-6-(1-D-ribitylamino)uracil + L-3,4-Dihydroxybutan-2-one 4-phosphate <=> 6,7-Dimethyl-8-(D-ribityl)lumazine. 5-Amino-6-(1-D-ribitylamino)uracil + L-3,4-Dihydroxybutan-2-one 4-phosphate <=> 6,7-Dimethyl-8-(D-ribityl)lumazine + 2 H2O + Orthophosphate (R04457, EC 2.5.1.78). Catalysed by 6,7-dimethyl-8-ribityllumazine synthase: Bind_0206.
7. 6,7-Dimethyl-8-(D-ribityl)lumazine <=> Riboflavin. 2 6,7-Dimethyl-8-(D-ribityl)lumazine <=> Riboflavin + 5-Amino-6-(1-D-ribitylamino)uracil (R00066, EC 2.5.1.9). Catalysed by riboflavin synthase: Bind_1227.
8. Riboflavin <=> FMN. ATP + Riboflavin <=> ADP + FMN (R00549, EC 2.7.1.26). Catalysed by riboflavin kinase / FMN adenylyltransferase: Bind_1327.
9. FMN <=> FAD. ATP + FMN <=> Diphosphate + FAD (R00161, EC 2.7.7.2). Catalysed by riboflavin kinase / FMN adenylyltransferase: Bind_1327.

Reaction sequence 51:
1. ADP <=> dADP. dADP + Thioredoxin disulfide + H2O <=> Thioredoxin + ADP (R02017, EC 1.17.4.1). Catalysed by ribonucleoside-diphosphate reductase alpha chain: Bind_1955.
2. dADP <=> dATP. ATP + dADP <=> ADP + dATP (R01137, EC 2.7.4.6). Catalysed by nucleoside-diphosphate kinase: Bind_2433.
3. New starting compound: GDP <=> dGDP. dGDP + Thioredoxin disulfide + H2O <=> GDP + Thioredoxin (R02019, EC 1.17.4.1). Catalysed by ribonucleoside-diphosphate reductase alpha chain: Bind_1955.
4. dGDP <=> dGTP. ATP + dGDP <=> ADP + dGTP (R01857, EC 2.7.4.6). Catalysed by nucleoside-diphosphate kinase: Bind_2433.
5. New starting compound: CDP <=> dCDP. dCDP + Thioredoxin disulfide + H2O <=> Thioredoxin + CDP (R02024, EC 1.17.4.1). Catalysed by ribonucleoside-diphosphate reductase alpha chain: Bind_1955.
6. dCDP <=> dCTP. ATP + dCDP <=> ADP + dCTP (R02326, EC 2.7.4.6). Catalysed by nucleoside-diphosphate kinase: Bind_2433.
7. New starting compound: UDP <=> dUDP. dUDP + Thioredoxin disulfide + H2O <=> Thioredoxin + UDP (R02018, EC 1.17.4.1). Catalysed by ribonucleoside-diphosphate reductase alpha chain: Bind_1955.
8. dUDP <=> dUTP. ATP + dUDP <=> ADP + dUTP (R02331, EC 2.7.4.6). Catalysed by nucleoside-diphosphate kinase: Bind_2433.

Reaction sequence 52 (genes listed for only part of it):
1. L-Aspartate <=> 4-Phospho-L-aspartate. Reaction R00480 (Bind_0891), as in step 1 of reaction sequence 7.
2. 4-Phospho-L-aspartate <=> L-Aspartate 4-semialdehyde. Reaction R02291 (Bind_1186), as in step 2 of reaction sequence 7.
3. L-Aspartate 4-semialdehyde <=> L-Homoserine. Reaction R01773 (Bind_1387), as in step 3 of reaction sequence 15. Alternatively: Reaction R01775 (Bind_1387), as in step 3 of reaction sequence 15.
4. L-Homoserine <=> O-Succinyl-L-homoserine. Succinyl-CoA + L-Homoserine <=> CoA + O-Succinyl-L-homoserine (R01777, EC 2.3.1.46). Catalysed by homoserine O-acetyltransferase/O-succinyltransferase: Bind_0573, Bind_1300.
5. O-Succinyl-L-homoserine <=> L-Cystathionine. Reaction R03260. No gene is listed for this step.
6. From the product of step 3: L-Homoserine <=> O-Phospho-L-homoserine. Reaction R01771 (Bind_2334), as in step 4 of reaction sequence 15.
7. O-Phospho-L-homoserine <=> L-Cystathionine. Reaction R13363. No gene is listed for this step.
8. L-Cystathionine <=> L-Homocysteine. L-Cystathionine + H2O <=> L-Homocysteine + Ammonia + Pyruvate (R01286, EC 4.4.1.13). Catalysed by cysteine-S-conjugate beta-lyase: Bind_1604.
9. L-Homocysteine <=> L-Methionine. 5-Methyltetrahydrofolate + L-Homocysteine <=> Tetrahydrofolate + L-Methionine (R00946, EC 2.1.1.13). Catalysed by 5-methyltetrahydrofolate--homocysteine methyltransferase: Bind_1123.

Reaction sequence 53 (genes listed for only part of it):
1. L-Glutamate <=> L-Glutamyl-tRNA(Glu). tRNA(Glu) + L-Glutamate + ATP <=> L-Glutamyl-tRNA(Glu) + Diphosphate + AMP (R05578, EC 6.1.1.17). Catalysed by glutamyl-tRNA synthetase: Bind_1410, Bind_3674.
2. L-Glutamyl-tRNA(Glu) <=> (S)-4-Amino-5-oxopentanoate. Reaction R04109. No gene is listed for this step.
3. (S)-4-Amino-5-oxopentanoate <=> 5-Aminolevulinate. Reaction R02272. No gene is listed for this step.
4. 5-Aminolevulinate <=> Porphobilinogen. 2 5-Aminolevulinate <=> Porphobilinogen + 2 H2O (R00036, EC 4.2.1.24). Catalysed by porphobilinogen synthase: Bind_1208.
5. Porphobilinogen <=> Hydroxymethylbilane. 4 Porphobilinogen + H2O <=> Hydroxymethylbilane + 4 Ammonia (R00084, EC 2.5.1.61). Catalysed by hydroxymethylbilane synthase: Bind_0007.
6. Hydroxymethylbilane <=> Uroporphyrinogen III. Hydroxymethylbilane <=> Uroporphyrinogen III + H2O (R03165, EC 4.2.1.75). Catalysed by uroporphyrinogen-III synthase: Bind_0008.
7. Uroporphyrinogen III <=> Coproporphyrinogen III. Uroporphyrinogen III <=> Coproporphyrinogen III + 4 CO2 (R03197, EC 4.1.1.37). Catalysed by uroporphyrinogen decarboxylase: Bind_3569.
8. Coproporphyrinogen III <=> Protoporphyrinogen IX. Coproporphyrinogen III + Oxygen <=> Protoporphyrinogen IX + 2 CO2 + 2 H2O (R03220, EC 1.3.3.3). Catalysed by coproporphyrinogen III oxidase: Bind_0060.
9. Protoporphyrinogen IX <=> Protoporphyrin. Protoporphyrinogen IX + 3 Acceptor <=> Protoporphyrin + 3 Reduced acceptor (R12605, EC 1.3.99.-). Catalysed by protoporphyrinogen IX oxidase: Bind_1890, Bind_3568.
10. Protoporphyrin <=> Heme. Protoporphyrin + Fe2+ <=> Heme + 2 H+ (R00310, EC 4.98.1.1). Catalysed by protoporphyrin/coproporphyrin ferrochelatase: Bind_3476.

Reaction sequence 54 (genes listed for only part of it):
1. D-Glyceraldehyde 3-phosphate + Pyruvate <=> 1-Deoxy-D-xylulose 5-phosphate. Pyruvate + D-Glyceraldehyde 3-phosphate <=> 1-Deoxy-D-xylulose 5-phosphate + CO2 (R05636, EC 2.2.1.7). Catalysed by 1-deoxy-D-xylulose-5-phosphate synthase: Bind_1811.
2. 1-Deoxy-D-xylulose 5-phosphate <=> 2-C-Methyl-D-erythritol 4-phosphate. 2-C-Methyl-D-erythritol 4-phosphate + NADP+ <=> 1-Deoxy-D-xylulose 5-phosphate + NADPH + H+ (R05688, EC 1.1.1.267). Catalysed by 1-deoxy-D-xylulose-5-phosphate reductoisomerase: Bind_0297.
3. 2-C-Methyl-D-erythritol 4-phosphate <=> 4-(Cytidine 5'-diphospho)-2-C-methyl-D-erythritol. 2-C-Methyl-D-erythritol 4-phosphate + CTP <=> 4-(Cytidine 5'-diphospho)-2-C-methyl-D-erythritol + Diphosphate (R05633, EC 2.7.7.60). Catalysed by 2-C-methyl-D-erythritol 4-phosphate cytidylyltransferase / 2-C-methyl-D-erythritol 2,4-cyclodiphosphate synthase: Bind_1516.
4. 4-(Cytidine 5'-diphospho)-2-C-methyl-D-erythritol <=> 2-Phospho-4-(cytidine 5'-diphospho)-2-C-methyl-D-erythritol. 4-(Cytidine 5'-diphospho)-2-C-methyl-D-erythritol + ATP <=> 2-Phospho-4-(cytidine 5'-diphospho)-2-C-methyl-D-erythritol + ADP (R05634, EC 2.7.1.148). Catalysed by 4-diphosphocytidyl-2-C-methyl-D-erythritol kinase: Bind_0858.
5. 2-Phospho-4-(cytidine 5'-diphospho)-2-C-methyl-D-erythritol <=> 2-C-Methyl-D-erythritol 2,4-cyclodiphosphate. 2-Phospho-4-(cytidine 5'-diphospho)-2-C-methyl-D-erythritol <=> 2-C-Methyl-D-erythritol 2,4-cyclodiphosphate + CMP (R05637, EC 4.6.1.12). Catalysed by 2-C-methyl-D-erythritol 4-phosphate cytidylyltransferase / 2-C-methyl-D-erythritol 2,4-cyclodiphosphate synthase: Bind_1516.
6. 2-C-Methyl-D-erythritol 2,4-cyclodiphosphate <=> 1-Hydroxy-2-methyl-2-butenyl 4-diphosphate. 2-C-Methyl-D-erythritol 2,4-cyclodiphosphate + 2 Reduced ferredoxin <=> 1-Hydroxy-2-methyl-2-butenyl 4-diphosphate + H2O + 2 Oxidized ferredoxin (R08689, EC 1.17.7.1). Catalysed by (E)-4-hydroxy-3-methylbut-2-enyl-diphosphate synthase: Bind_0434. Alternatively: 1-Hydroxy-2-methyl-2-butenyl 4-diphosphate + H2O + Oxidized flavodoxin <=> 2-C-Methyl-D-erythritol 2,4-cyclodiphosphate + Reduced flavodoxin (R10859, EC 1.17.7.3). Catalysed by (E)-4-hydroxy-3-methylbut-2-enyl-diphosphate synthase: Bind_0434.
7. 1-Hydroxy-2-methyl-2-butenyl 4-diphosphate <=> Isopentenyl diphosphate. 1-Hydroxy-2-methyl-2-butenyl 4-diphosphate + 2 Reduced ferredoxin + 2 H+ <=> Isopentenyl diphosphate + 2 Oxidized ferredoxin + H2O (R05884, EC 1.17.7.4). Catalysed by 4-hydroxy-3-methylbut-2-en-1-yl diphosphate reductase: Bind_1904.
8. Isopentenyl diphosphate <=> Dimethylallyl diphosphate. Reaction R01123. No gene is listed for this step.

Reaction sequence 55 (genes listed for only part of it):
1. Malonyl-[acyl-carrier protein] <=> Malonyl-[acp] methyl ester. Reaction R09543. No gene is listed for this step.
2. Malonyl-[acp] methyl ester <=> 3-Ketoglutaryl-[acp] methyl ester. Malonyl-[acp] methyl ester + Malonyl-[acyl-carrier protein] <=> 3-Ketoglutaryl-[acp] methyl ester + CO2 + Acyl-carrier protein (R10115, EC 2.3.1.179, 2.3.1.41). Catalysed by 3-oxoacyl-[acyl-carrier-protein] synthase I: Bind_0332; 3-oxoacyl-[acyl-carrier-protein] synthase II: Bind_2297, Bind_2560.
3. 3-Ketoglutaryl-[acp] methyl ester <=> 3-Hydroxyglutaryl-[acp] methyl ester. 3-Ketoglutaryl-[acp] methyl ester + NADPH + H+ <=> 3-Hydroxyglutaryl-[acp] methyl ester + NADP+ (R10116, EC 1.1.1.100). Catalysed by 3-oxoacyl-[acyl-carrier protein] reductase: Bind_2299, Bind_2891.
4. 3-Hydroxyglutaryl-[acp] methyl ester <=> Enoylglutaryl-[acp] methyl ester. 3-Hydroxyglutaryl-[acp] methyl ester <=> Enoylglutaryl-[acp] methyl ester + H2O (R10117, EC 4.2.1.59). Catalysed by 3-hydroxyacyl-[acyl-carrier-protein] dehydratase: Bind_3489.
5. Enoylglutaryl-[acp] methyl ester <=> Glutaryl-[acp] methyl ester. Enoylglutaryl-[acp] methyl ester + NADPH + H+ <=> Glutaryl-[acp] methyl ester + NADP+ (R10118, EC 1.3.1.10). Catalysed by enoyl-[acyl-carrier protein] reductase I: Bind_0201, Bind_0331, Bind_1103.
6. Glutaryl-[acp] methyl ester <=> 3-Ketopimeloyl-[acp] methyl ester. Glutaryl-[acp] methyl ester + Malonyl-[acyl-carrier protein] <=> 3-Ketopimeloyl-[acp] methyl ester + CO2 + Acyl-carrier protein (R10119, EC 2.3.1.179, 2.3.1.41). Catalysed by 3-oxoacyl-[acyl-carrier-protein] synthase I: Bind_0332; 3-oxoacyl-[acyl-carrier-protein] synthase II: Bind_2297, Bind_2560.
7. 3-Ketopimeloyl-[acp] methyl ester <=> 3-Hydroxypimeloyl-[acp] methyl ester. 3-Ketopimeloyl-[acp] methyl ester + NADPH + H+ <=> 3-Hydroxypimeloyl-[acp] methyl ester + NADP+ (R10120, EC 1.1.1.100). Catalysed by 3-oxoacyl-[acyl-carrier protein] reductase: Bind_2299, Bind_2891.
8. 3-Hydroxypimeloyl-[acp] methyl ester <=> Enoylpimeloyl-[acp] methyl ester. 3-Hydroxypimeloyl-[acp] methyl ester <=> Enoylpimeloyl-[acp] methyl ester + H2O (R10121, EC 4.2.1.59). Catalysed by 3-hydroxyacyl-[acyl-carrier-protein] dehydratase: Bind_3489.
9. Enoylpimeloyl-[acp] methyl ester <=> Pimeloyl-[acyl-carrier protein] methyl ester. Enoylpimeloyl-[acp] methyl ester + NADPH + H+ <=> Pimeloyl-[acyl-carrier protein] methyl ester + NADP+ (R10122, EC 1.3.1.10). Catalysed by enoyl-[acyl-carrier protein] reductase I: Bind_0201, Bind_0331, Bind_1103.
10. Pimeloyl-[acyl-carrier protein] methyl ester <=> Pimeloyl-[acyl-carrier protein]. Reaction R09725. No gene is listed for this step.

Reaction sequence 56 (genes listed for only part of it):
1. Glycine <=> L-Serine. Reaction R00945 (Bind_1225), as in step 1 of reaction sequence 23.
2. L-Serine <=> Hydroxypyruvate. L-Serine + Glyoxylate <=> Hydroxypyruvate + Glycine (R00588, EC 2.6.1.45). Catalysed by alanine-glyoxylate transaminase / serine-glyoxylate transaminase / serine-pyruvate transaminase: Bind_3524.
3. Hydroxypyruvate <=> D-Glycerate. D-Glycerate + NAD+ <=> Hydroxypyruvate + NADH + H+ (R01388, EC 1.1.1.26). Catalysed by glyoxylate reductase: Bind_0511.
4. D-Glycerate <=> 2-Phospho-D-glycerate. D-Glycerate + ATP <=> 2-Phospho-D-glycerate + ADP (R08572, EC 2.7.1.165). Catalysed by glycerate 2-kinase: Bind_1721, Bind_2209.
5. 2-Phospho-D-glycerate <=> Phosphoenolpyruvate. Reaction R00658 (Bind_1466), as in step 5 of reaction sequence 14.
6. Phosphoenolpyruvate <=> Oxaloacetate. Orthophosphate + Oxaloacetate <=> H2O + Phosphoenolpyruvate + CO2 (R00345, EC 4.1.1.31). Catalysed by phosphoenolpyruvate carboxylase: Bind_0138.
7. Oxaloacetate <=> (S)-Malate. Reaction R00342 (Bind_3604), as in step 10 of reaction sequence 2.
8. (S)-Malate <=> L-Malyl-CoA. Reaction R01256. No gene is listed for this step.
9. L-Malyl-CoA <=> Glyoxylate. Reaction R00473. No gene is listed for this step.
10. Glyoxylate <=> Glycine. Reaction R00588 (Bind_3524), as in step 2 of reaction sequence 56.

Reaction sequence 57:
1. UDP <=> dUDP. Reaction R02018 (Bind_1955), as in step 7 of reaction sequence 51.
2. dUDP <=> dUTP. Reaction R02331 (Bind_2433), as in step 8 of reaction sequence 51.
3. dUTP <=> dUMP. dUTP + H2O <=> dUMP + Diphosphate (R02100, EC 3.6.1.23). Catalysed by dUTP diphosphatase: Bind_2911.
4. dUMP <=> dTMP. dUMP + 5,10-Methylenetetrahydrofolate <=> Dihydrofolate + dTMP (R02101, EC 2.1.1.45). Catalysed by thymidylate synthase: Bind_1545. Alternatively: 5,10-Methylenetetrahydrofolate + dUMP + NADPH + H+ <=> Tetrahydrofolate + dTMP + NADP+ (R06613, EC 2.1.1.148). Catalysed by thymidylate synthase (FAD): Bind_0769.
5. dTMP <=> dTDP. ATP + dTMP <=> ADP + dTDP (R02094, EC 2.7.4.9). Catalysed by dTMP kinase: Bind_1536.
6. dTDP <=> dTTP. ATP + dTDP <=> ADP + dTTP (R02093, EC 2.7.4.6). Catalysed by nucleoside-diphosphate kinase: Bind_2433.

Reaction sequence 58:
1. L-Glutamine <=> Carbamoyl phosphate. 2 ATP + L-Glutamine + HCO3- + H2O <=> 2 ADP + Orthophosphate + L-Glutamate + Carbamoyl phosphate (R00575, EC 6.3.5.5). Catalysed by carbamoyl-phosphate synthase large subunit: Bind_0869; carbamoyl-phosphate synthase small subunit: Bind_3531.
2. Carbamoyl phosphate <=> N-Carbamoyl-L-aspartate. Carbamoyl phosphate + L-Aspartate <=> Orthophosphate + N-Carbamoyl-L-aspartate (R01397, EC 2.1.3.2). Catalysed by aspartate carbamoyltransferase catalytic subunit: Bind_3418.
3. N-Carbamoyl-L-aspartate <=> (S)-Dihydroorotate. (S)-Dihydroorotate + H2O <=> N-Carbamoyl-L-aspartate (R01993, EC 3.5.2.3). Catalysed by dihydroorotase: Bind_0713, Bind_3419.
4. (S)-Dihydroorotate <=> Orotate. (S)-Dihydroorotate + Quinone <=> Orotate + Hydroquinone (R01868, EC 1.3.5.2). Catalysed by dihydroorotate dehydrogenase: Bind_1068.
5. Orotate + 5-Phospho-alpha-D-ribose 1-diphosphate <=> Orotidine 5'-phosphate. Orotidine 5'-phosphate + Diphosphate <=> Orotate + 5-Phospho-alpha-D-ribose 1-diphosphate (R01870, EC 2.4.2.10). Catalysed by orotate phosphoribosyltransferase: Bind_2045.
6. Orotidine 5'-phosphate <=> UMP. Orotidine 5'-phosphate <=> UMP + CO2 (R00965, EC 4.1.1.23). Catalysed by orotidine-5'-phosphate decarboxylase: Bind_0131.

The pathway described above: Metabolic pathways - Beijerinckia indica
KEGG pathway bid01100
